Latilactobacillus_curvatus_ELA214062_testmultiplegenomes (TheMEMOLab/SalmonMicrobialGenomeAtlas_SMGA): Fructose and mannose metabolism
Organism: Latilactobacillus curvatus
4 reactions and 7 genes.
The model file names no subsystems; reactions are grouped by the subsystem or pathway that their identifiers have in BiGG, VMH, KEGG or MetaCyc, so a group may be only a fragment of its pathway.

1. D mannose 6 phosphate 1 6 phosphomutase (R_rxn01329), EC 5.4.2.8
   D-Mannose 6-phosphate <=> D-Mannose 1-phosphate  (cytosol)
   Genes: Latilactobacillus_curvatus_ELA214062__testmultiplegenomes.RAST.CDS.1614

2. ATP D fructose 1 phosphate 6 phosphotransferase (R_rxn01492), EC 2.7.1.56
   ATP + D-Fructose 1-phosphate => ADP + H+ + D-Fructose 1,6-bisphosphate  (cytosol)
   Genes: Latilactobacillus_curvatus_ELA214062__testmultiplegenomes.RAST.CDS.1645

3. D Fructose 1 phosphate D glyceraldehyde 3 phosphate lyase (R_rxn01870), EC 4.1.2.13
   D-Fructose 1-phosphate <=> Dihydroxyacetone phosphate + D-Glyceraldehyde  (cytosol)
   Genes: Latilactobacillus_curvatus_ELA214062__testmultiplegenomes.RAST.CDS.129

4. Protein Npai phosphohistidine sugar Npai phosphotransferase (R_rxn06578), EC 2.7.1.69
   L Sorbose + nprsphis <=> srbL1p + phis  (cytosol)
   Genes: Latilactobacillus_curvatus_ELA214062__testmultiplegenomes.RAST.CDS.1471 or Latilactobacillus_curvatus_ELA214062__testmultiplegenomes.RAST.CDS.466 or Latilactobacillus_curvatus_ELA214062__testmultiplegenomes.RAST.CDS.1107 or Latilactobacillus_curvatus_ELA214062__testmultiplegenomes.RAST.CDS.1707